Pathway: Metabolic pathways - Mycolicibacterium grossiae (part 6 of 9)
KEGG pathway mgro01100
Organism: Mycolicibacterium grossiae (Prokaryotes > Bacteria > Actinomycetota > Mycolicibacterium)
Derived from the reference map by orthology, which does not show that the pathway is active here.
Only part of this genome's gene assignments is listed here.

[Further reactions]
- 5-Aminopentanoate <=> 5-Oxopentanoate. 5-Aminopentanoate + 2-Oxoglutarate <=> 5-Oxopentanoate + L-Glutamate (R02274, EC 2.6.1.48). Catalysed by 4-aminobutyrate aminotransferase / (S)-3-amino-2-methylpropionate transaminase / 5-aminovalerate transaminase: gabT.
- 5-Oxopentanoate <=> Glutarate. 5-Oxopentanoate + NAD+ + H2O <=> Glutarate + NADH + H+ (R02401, EC 1.2.1.20). Catalysed by succinate-semialdehyde dehydrogenase / glutarate-semialdehyde dehydrogenase: FZ046_00610, FZ046_07140, FZ046_12240, FZ046_20595.
- Glutaryl-CoA <=> Crotonoyl-CoA. Glutaryl-CoA + Electron-transferring flavoprotein <=> Crotonoyl-CoA + Reduced electron-transferring flavoprotein + CO2 (R02488, EC 1.3.8.6). Catalysed by glutaryl-CoA dehydrogenase: FZ046_16890, FZ046_26535.
- L-2-Aminoadipate 6-semialdehyde <=> L-2-Aminoadipate (R13037). Catalysed by L-aminoadipate-semialdehyde dehydrogenase: FZ046_12905.
- D-Glycerate <=> 2-Phospho-D-glycerate. D-Glycerate + ATP <=> 2-Phospho-D-glycerate + ADP (R08572, EC 2.7.1.165). Catalysed by glycerate 2-kinase: FZ046_22300.
- 2-Phosphoglycolate <=> Glycolate. 2-Phosphoglycolate + H2O <=> Glycolate + Orthophosphate (R01334, EC 3.1.3.18). Catalysed by phosphoglycolate phosphatase: FZ046_22585.
- Glycolate + Oxygen <=> Glyoxylate + Hydrogen peroxide (R00475, EC 1.1.3.15). Catalysed by glycolate dehydrogenase FAD-linked subunit: FZ046_25650.
- Malonyl-[acp] methyl ester <=> 3-Ketoglutaryl-[acp] methyl ester. Malonyl-[acp] methyl ester + Malonyl-[acyl-carrier protein] <=> 3-Ketoglutaryl-[acp] methyl ester + CO2 + Acyl-carrier protein (R10115, EC 2.3.1.179). Catalysed by 3-oxoacyl-[acyl-carrier-protein] synthase II: FZ046_06270.
- 3-Ketoglutaryl-[acp] methyl ester <=> 3-Hydroxyglutaryl-[acp] methyl ester. 3-Ketoglutaryl-[acp] methyl ester + NADPH + H+ <=> 3-Hydroxyglutaryl-[acp] methyl ester + NADP+ (R10116, EC 1.1.1.100). Catalysed by 3-oxoacyl-[acyl-carrier protein] reductase: FZ046_02870, fabG, FZ046_06910, FZ046_07310, FZ046_08015, FZ046_08265, FZ046_24490.
- Glutaryl-[acp] methyl ester <=> 3-Ketopimeloyl-[acp] methyl ester. Glutaryl-[acp] methyl ester + Malonyl-[acyl-carrier protein] <=> 3-Ketopimeloyl-[acp] methyl ester + CO2 + Acyl-carrier protein (R10119, EC 2.3.1.179). Catalysed by 3-oxoacyl-[acyl-carrier-protein] synthase II: FZ046_06270.
- 3-Ketopimeloyl-[acp] methyl ester <=> 3-Hydroxypimeloyl-[acp] methyl ester. 3-Ketopimeloyl-[acp] methyl ester + NADPH + H+ <=> 3-Hydroxypimeloyl-[acp] methyl ester + NADP+ (R10120, EC 1.1.1.100). Catalysed by 3-oxoacyl-[acyl-carrier protein] reductase: FZ046_02870, fabG, FZ046_06910, FZ046_07310, FZ046_08015, FZ046_08265, FZ046_24490.
- D-Ribulose 1-phosphate <=> Glycerone phosphate. D-Ribulose 1-phosphate <=> Glycerone phosphate + Glycolaldehyde (R12696, EC 4.1.2.17). Catalysed by L-fuculose-phosphate aldolase: FZ046_06850.
- 2-Methoxy-6-all-trans-polyprenyl-1,4-benzoquinol <=> 5-Methoxy-2-methyl-3-(all-trans-polyprenyl)benzene-1,4-diol. S-Adenosyl-L-methionine + 2-Methoxy-6-all-trans-polyprenyl-1,4-benzoquinol <=> S-Adenosyl-L-homocysteine + 5-Methoxy-2-methyl-3-(all-trans-polyprenyl)benzene-1,4-diol (R09737, EC 2.1.1.201). Catalysed by demethylmenaquinone methyltransferase / 2-methoxy-6-polyprenyl-1,4-benzoquinol methylase: FZ046_10220.
- Xylitol <=> D-Xylulose. Xylitol + NAD+ <=> D-Xylulose + NADH + H+ (R01896, EC 1.1.1.14). Catalysed by L-iditol 2-dehydrogenase: FZ046_20060.
- D-Xylulose <=> D-Xylulose 5-phosphate. ATP + D-Xylulose <=> ADP + D-Xylulose 5-phosphate (R01639, EC 2.7.1.17). Catalysed by xylulokinase: FZ046_17960, FZ046_20050, FZ046_21460, xylB (FZ046_21475).
- 4-Methylbenzyl alcohol <=> p-Tolualdehyde. 4-Methylbenzyl alcohol + NAD+ <=> p-Tolualdehyde + NADH + H+ (R05282, EC 1.1.1.90). Catalysed by aryl-alcohol dehydrogenase: FZ046_14395.
- 2-Methylbenzyl alcohol <=> 2-Methylbenzaldehyde. 2-Methylbenzyl alcohol + NAD+ <=> 2-Methylbenzaldehyde + NADH + H+ (R05348, EC 1.1.1.90). Catalysed by aryl-alcohol dehydrogenase: FZ046_14395.
- 3-Methylbenzyl alcohol <=> 3-Methylbenzaldehyde. 3-Methylbenzyl alcohol + NAD+ <=> 3-Methylbenzaldehyde + NADH + H+ (R05347, EC 1.1.1.90). Catalysed by aryl-alcohol dehydrogenase: FZ046_14395.
- 2-(1,2-Epoxy-1,2-dihydrophenyl)acetyl-CoA <=> 2-Oxepin-2(3H)-ylideneacetyl-CoA (R09837, EC 5.3.3.18). Catalysed by 2-(1,2-epoxy-1,2-dihydrophenyl)acetyl-CoA isomerase: FZ046_22445.
- 3-Oxo-5,6-dehydrosuberyl-CoA <=> 5-Carboxy-2-pentenoyl-CoA. 3-Oxo-5,6-dehydrosuberyl-CoA + CoA <=> 5-Carboxy-2-pentenoyl-CoA + Acetyl-CoA (R09839, EC 2.3.1.223). Catalysed by 2-(1,2-epoxy-1,2-dihydrophenyl)acetyl-CoA isomerase: FZ046_22445.
- 5-Carboxy-2-pentenoyl-CoA <=> (3S)-3-Hydroxyadipyl-CoA. 5-Carboxy-2-pentenoyl-CoA + H2O <=> (3S)-3-Hydroxyadipyl-CoA (R06942, EC 4.2.1.17). Catalysed by enoyl-CoA hydratase: FZ046_15515, FZ046_18455, FZ046_23880, FZ046_26590; 3-hydroxyacyl-CoA dehydrogenase / enoyl-CoA hydratase / 3-hydroxybutyryl-CoA epimerase: FZ046_01740.
- (3S)-3-Hydroxyadipyl-CoA <=> 3-Oxoadipyl-CoA. (3S)-3-Hydroxyadipyl-CoA + NAD+ <=> 3-Oxoadipyl-CoA + NADH + H+ (R06941, EC 1.1.1.157, 1.1.1.35). Catalysed by 3-hydroxybutyryl-CoA dehydrogenase: FZ046_09525; 3-hydroxyacyl-CoA dehydrogenase / enoyl-CoA hydratase / 3-hydroxybutyryl-CoA epimerase: FZ046_01740.
- 3-Oxoadipyl-CoA <=> Succinyl-CoA. Succinyl-CoA + Acetyl-CoA <=> CoA + 3-Oxoadipyl-CoA (R00829, EC 2.3.1.16). Catalysed by acetyl-CoA acyltransferase: FZ046_02790, FZ046_02855, FZ046_17920, FZ046_24475, FZ046_26265, FZ046_26655.
- Pyruvate <=> L-Alanine. L-Alanine + 2-Oxoglutarate <=> Pyruvate + L-Glutamate (R00258, EC 2.6.1.2). Catalysed by alanine-synthesizing transaminase: FZ046_08745.
- 5,10-Methylenetetrahydromethanopterin <=> 5-Methyl-5,6,7,8-tetrahydromethanopterin. 5,10-Methylenetetrahydromethanopterin + Reduced coenzyme F420 <=> 5-Methyl-5,6,7,8-tetrahydromethanopterin + Coenzyme F420 (R04464, EC 1.5.98.2). Catalysed by 5,10-methylenetetrahydromethanopterin reductase: FZ046_08030, FZ046_16835.
- (6Z,9Z,12Z,15Z,18Z,21Z)-Tetracosahexaenoyl-CoA => (2E,6Z,9Z,12Z,15Z,18Z,21Z)-Tetracosaheptaenoyl-CoA. (6Z,9Z,12Z,15Z,18Z,21Z)-Tetracosahexaenoyl-CoA + Oxygen <=> (2E,6Z,9Z,12Z,15Z,18Z,21Z)-Tetracosaheptaenoyl-CoA + Hydrogen peroxide (R07934, EC 1.3.3.6). Catalysed by acyl-CoA oxidase: FZ046_22955.
- (6Z,9Z,12Z,15Z,18Z)-Tetracosapentaenoyl-CoA => (2E,6Z,9Z,12Z,15Z,18Z)-Tetracosahexaenoyl-CoA. (6Z,9Z,12Z,15Z,18Z)-Tetracosapentaenoyl-CoA + Oxygen <=> (2E,6Z,9Z,12Z,15Z,18Z)-Tetracosahexaenoyl-CoA + Hydrogen peroxide (R07950, EC 1.3.3.6). Catalysed by acyl-CoA oxidase: FZ046_22955.
- Indoleglycerol phosphate <=> Indole. Indoleglycerol phosphate <=> Indole + D-Glyceraldehyde 3-phosphate (R02340, EC 4.2.1.20). Catalysed by tryptophan synthase alpha chain: FZ046_18895; tryptophan synthase beta chain: trpB.
- Acetate <=> Acetyl-CoA. ATP + Acetate + CoA <=> AMP + Diphosphate + Acetyl-CoA (R00235, EC 6.2.1.1). Catalysed by acetyl-CoA synthetase: FZ046_01405, acs (FZ046_03470).
- 2-Amino-3-carboxymuconate semialdehyde <=> 2-Aminomuconate semialdehyde. 2-Amino-3-carboxymuconate semialdehyde <=> 2-Aminomuconate semialdehyde + CO2 (R04323, EC 4.1.1.45). Catalysed by aminocarboxymuconate-semialdehyde decarboxylase: FZ046_25590.
- 2-Oxo-3-hydroxy-4-phosphobutanoate <=> O-Phospho-4-hydroxy-L-threonine. O-Phospho-4-hydroxy-L-threonine + 2-Oxoglutarate <=> 2-Oxo-3-hydroxy-4-phosphobutanoate + L-Glutamate (R05085, EC 2.6.1.52). Catalysed by phosphoserine aminotransferase: FZ046_01555.
- Pyridoxine phosphate <=> Pyridoxal phosphate. Pyridoxine phosphate + Oxygen <=> Hydrogen peroxide + Pyridoxal phosphate (R00278, EC 1.4.3.5). Catalysed by pyridoxamine 5'-phosphate oxidase: pdxH (FZ046_01520).
- L-4-Hydroxyphenylglycine + L-Arginine + L-Serine <=> Nocardicin G. 5 ATP + 3 L-4-Hydroxyphenylglycine + L-Arginine + L-Serine + H2O <=> 5 AMP + 5 Diphosphate + Nocardicin G + L-4-Hydroxyphenylglycyl-L-arginine (R10880). Catalysed by MbtH protein: FZ046_23090.
- 5-Aminopentanal <=> 5-Aminopentanoate. 5-Aminopentanal + NAD+ + H2O <=> 5-Aminopentanoate + NADH + H+ (R12215, EC 1.2.1.19). Catalysed by aminobutyraldehyde dehydrogenase: FZ046_24400.
- Thiamin monophosphate <=> Thiamine. Thiamin monophosphate + H2O <=> Thiamine + Orthophosphate (R02135, EC 3.1.3.100). Catalysed by ribosome biogenesis GTPase / thiamine phosphate phosphatase: rsgA (FZ046_13400).
- 2-trans,6-trans-Farnesal <=> Farnesoic acid. 2-trans,6-trans-Farnesal + NAD+ + H2O <=> Farnesoic acid + NADH + H+ (R08146, EC 1.2.1.3). Catalysed by aldehyde dehydrogenase (NAD+): FZ046_02225, FZ046_05590, FZ046_07960, FZ046_10785, FZ046_12870, FZ046_24185.
- L-Threonine <=> 2-Oxobutanoate. L-Threonine <=> 2-Oxobutanoate + Ammonia (R00996, EC 4.3.1.19). Catalysed by threonine dehydratase: ilvA, FZ046_20345.
- L-Cystathionine <=> L-Cysteine. L-Cystathionine + H2O <=> L-Cysteine + Ammonia + 2-Oxobutanoate (R01001, EC 4.4.1.1). Catalysed by cystathionine gamma-lyase: FZ046_15820.
- Homogentisate <=> 4-Maleylacetoacetate. Homogentisate + Oxygen <=> 4-Maleylacetoacetate (R02519, EC 1.13.11.5). Catalysed by homogentisate 1,2-dioxygenase: FZ046_14565.
- Propanoyl-CoA <=> Propenoyl-CoA. Propanoyl-CoA + Oxygen <=> Propenoyl-CoA + Hydrogen peroxide (R12356, EC 1.3.3.6). Catalysed by acyl-CoA oxidase: FZ046_22955.
- 3-Oxopropanoate <=> Acetyl-CoA. 3-Oxopropanoate + CoA + NAD+ <=> Acetyl-CoA + CO2 + NADH + H+ (R00705, EC 1.2.1.18, 1.2.1.27). Catalysed by malonate-semialdehyde dehydrogenase (acetylating) / methylmalonate-semialdehyde dehydrogenase: FZ046_11610, FZ046_17590.
- 3-Oxopropanoate <=> Acetyl-CoA. 3-Oxopropanoate + CoA + NADP+ <=> Acetyl-CoA + CO2 + NADPH + H+ (R00706, EC 1.2.1.18). Catalysed by malonate-semialdehyde dehydrogenase (acetylating) / methylmalonate-semialdehyde dehydrogenase: FZ046_11610, FZ046_17590.
- 2-Hydroxycyclohexane-1-carbonyl-CoA <=> 2-Oxocyclohexane-1-carbonyl-CoA. 2-Hydroxycyclohexane-1-carbonyl-CoA + NAD+ <=> 2-Oxocyclohexane-1-carbonyl-CoA + NADH + H+ (R05582, EC 1.1.1.-). Catalysed by 2-hydroxycyclohexanecarboxyl-CoA dehydrogenase: FZ046_12305, FZ046_24190, FZ046_24325.
- Acetoacetate <=> (R)-3-Hydroxybutanoate. (R)-3-Hydroxybutanoate + NAD+ <=> Acetoacetate + NADH + H+ (R01361, EC 1.1.1.30). Catalysed by 3-hydroxybutyrate dehydrogenase: FZ046_02910.
- 3-Aminopropanal <=> beta-Alanine. 3-Aminopropanal + NAD+ + H2O <=> beta-Alanine + NADH + H+ (R00904, EC 1.2.1.3). Catalysed by aldehyde dehydrogenase (NAD+): FZ046_02225, FZ046_05590, FZ046_07960, FZ046_10785, FZ046_12870, FZ046_24185.
- 8-Amino-7-(carboxyamino)nonanoate <=> Dethiobiotin. 8-Amino-7-(carboxyamino)nonanoate + ATP <=> Dethiobiotin + ADP + Orthophosphate (R12934, EC 6.3.3.3). Catalysed by dethiobiotin synthetase: bioD.
- UDP-2-acetamido-3-amino-2,3-dideoxy-alpha-D-glucuronate <=> UDP-2,3-diacetamido-2,3-dideoxy-alpha-D-glucuronate. Acetyl-CoA + UDP-2-acetamido-3-amino-2,3-dideoxy-alpha-D-glucuronate <=> CoA + UDP-2,3-diacetamido-2,3-dideoxy-alpha-D-glucuronate (R10100, EC 2.3.1.201). Catalysed by UDP-2-acetamido-3-amino-2,3-dideoxy-glucuronate N-acetyltransferase: FZ046_02680.
- GDP-mannose <=> GDP-4-dehydro-6-deoxy-D-mannose. GDP-mannose <=> GDP-4-dehydro-6-deoxy-D-mannose + H2O (R00888, EC 4.2.1.47). Catalysed by GDPmannose 4,6-dehydratase: FZ046_13025.
- 1D-myo-Inositol 3-phosphate <=> myo-Inositol. 1D-myo-Inositol 3-phosphate + H2O <=> myo-Inositol + Orthophosphate (R01187, EC 3.1.3.25). Catalysed by myo-inositol-1(or 4)-monophosphatase: FZ046_17155, FZ046_18845.
- 2-Oxo-2,3-dihydrofuran-5-acetate <=> 3-Oxoadipate. 2-Oxo-2,3-dihydrofuran-5-acetate + H2O <=> 3-Oxoadipate (R02991, EC 3.1.1.24). Catalysed by 3-oxoadipate enol-lactonase: FZ046_09025, FZ046_14125.
- sn-Glycerol 3-phosphate <=> 1-Acyl-sn-glycerol 3-phosphate. sn-Glycerol 3-phosphate + Acyl-CoA <=> 1-Acyl-sn-glycerol 3-phosphate + CoA (R00851, EC 2.3.1.15). Catalysed by glycerol-3-phosphate O-acyltransferase: FZ046_23805.
- 1-Acyl-sn-glycerol 3-phosphate <=> Phosphatidate. Phosphatidate + CoA <=> 1-Acyl-sn-glycerol 3-phosphate + Acyl-CoA (R02241, EC 2.3.1.51). Catalysed by 1-acyl-sn-glycerol-3-phosphate acyltransferase: FZ046_22180.
- 1,2-Diacyl-sn-glycerol <=> Triacylglycerol. Triacylglycerol + CoA <=> 1,2-Diacyl-sn-glycerol + Acyl-CoA (R02251, EC 2.3.1.20). Catalysed by wax synthase / diacylglycerol O-acyltransferase: FZ046_00345, FZ046_05500, FZ046_06935, FZ046_06940, FZ046_13375, FZ046_16370, FZ046_22435, FZ046_23815, FZ046_24565; diacylglycerol O-acyltransferase / trehalose O-mycolyltransferase / mycolyltransferase Ag85: FZ046_05105, FZ046_14580, FZ046_20155.
- 2,5-Dioxopentanoate <=> 2-Oxoglutarate. 2,5-Dioxopentanoate + NADP+ + H2O <=> 2-Oxoglutarate + NADPH + H+ (R00264, EC 1.2.1.26, 1.2.1.3). Catalysed by aldehyde dehydrogenase (NAD+): FZ046_02225, FZ046_05590, FZ046_07960, FZ046_10785, FZ046_12870, FZ046_24185; 2,5-dioxopentanoate dehydrogenase: FZ046_03320.
- delta-Carotene <=> alpha-Carotene (R06962, EC 5.5.1.19). Catalysed by lycopene beta-cyclase: FZ046_06885.
- 1-Acylglycerol <=> Glycerol. 1-Acylglycerol + H2O <=> Glycerol + Fatty acid (R01351, EC 3.1.1.23). Catalysed by acylglycerol lipase: FZ046_05925.
- alpha-D-Glucose 6-phosphate <=> D-Glucose 1-phosphate. D-Glucose 1-phosphate <=> alpha-D-Glucose 6-phosphate (R00959, EC 5.4.2.2). Catalysed by phosphoglucomutase: FZ046_14805.
- Benzyl alcohol <=> Benzaldehyde. Benzyl alcohol + NAD+ <=> Benzaldehyde + NADH + H+ (R01763, EC 1.1.1.90). Catalysed by aryl-alcohol dehydrogenase: FZ046_14395.
- Malonyl-CoA <=> 6-Methylsalicylate. Acetyl-CoA + 3 Malonyl-CoA + NADPH + H+ <=> 6-Methylsalicylate + 4 CoA + 3 CO2 + NADP+ + H2O (R07253, EC 2.3.1.165). Catalysed by 6-methylsalicylic acid synthase: FZ046_23135.
- L-Arogenate <=> L-Phenylalanine. L-Arogenate <=> L-Phenylalanine + H2O + CO2 (R00691, EC 4.2.1.51). Catalysed by prephenate dehydratase: pheA.
- L-Glutamate 5-semialdehyde <=> L-Glutamate. L-Glutamate 5-semialdehyde + NADP+ + H2O <=> L-Glutamate + NADPH + H+ (R13148, EC 1.2.1.88). Catalysed by 1-pyrroline-5-carboxylate dehydrogenase: pruA (FZ046_26005).
- O-Acetyl-L-serine + Hydrogen sulfide <=> L-Cysteine. O-Acetyl-L-serine + Hydrogen sulfide <=> L-Cysteine + Acetate (R00897, EC 2.5.1.47). Catalysed by cysteine synthase: FZ046_03560.
- UDP-N-acetyl-D-mannosamine <=> UDP-N-acetyl-D-mannosaminouronate. UDP-N-acetyl-D-mannosamine + 2 NAD+ + H2O <=> UDP-N-acetyl-D-mannosaminouronate + 2 NADH + 2 H+ (R03317, EC 1.1.1.336). Catalysed by UDP-N-acetyl-D-mannosaminuronic acid dehydrogenase: FZ046_12995.
- UDP-alpha-D-galactose <=> UDP-alpha-D-galactofuranose (R00505, EC 5.4.99.9). Catalysed by UDP-galactopyranose mutase: glf (FZ046_04605).
- Hexadecanoic acid <=> Palmitoyl-CoA. ATP + Hexadecanoic acid + CoA <=> AMP + Palmitoyl-CoA + Diphosphate (R01280, EC 6.2.1.3). Catalysed by long-chain-fatty-acid---CoA ligase: FZ046_22205, FZ046_24765.
- Ubiquinone + NADH + H+ => Ubiquinol + NAD+. Ubiquinone + NADH + H+ + 4 H+ <=> Ubiquinol + NAD+ + 4 H+ (R11945, EC 7.1.1.2). Catalysed by NADH-quinone oxidoreductase subunit A: FZ046_14515; NADH-quinone oxidoreductase subunit B: FZ046_14510; NADH-quinone oxidoreductase subunit C: FZ046_14505; NADH-quinone oxidoreductase subunit D: FZ046_14500; NADH-quinone oxidoreductase subunit E: nuoE (FZ046_14495); NADH-quinone oxidoreductase subunit F: nuoF (FZ046_14490); NADH-quinone oxidoreductase subunit G: FZ046_14485; NADH-quinone oxidoreductase subunit H: nuoH (FZ046_14480); NADH-quinone oxidoreductase subunit I: nuoI (FZ046_14475); NADH-quinone oxidoreductase subunit J: FZ046_14470; NADH-quinone oxidoreductase subunit K: nuoK (FZ046_14465); NADH-quinone oxidoreductase subunit L: nuoL (FZ046_14460); NADH-quinone oxidoreductase subunit M: FZ046_14455; NADH-quinone oxidoreductase subunit N: nuoN (FZ046_14450).
- D-Ribose 5-phosphate <=> 5-Phospho-alpha-D-ribose 1-diphosphate. ATP + D-Ribose 5-phosphate <=> AMP + 5-Phospho-alpha-D-ribose 1-diphosphate (R01049, EC 2.7.6.1). Catalysed by ribose-phosphate pyrophosphokinase: FZ046_00100.
- D-Ribose 5-phosphate + D-Glyceraldehyde 3-phosphate + L-Glutamine <=> Pyridoxal phosphate. D-Ribose 5-phosphate + D-Glyceraldehyde 3-phosphate + L-Glutamine <=> Pyridoxal phosphate + L-Glutamate + 3 H2O + Orthophosphate (R10089, EC 4.3.3.6). Catalysed by pyridoxal 5'-phosphate synthase pdxS subunit: pdxS (FZ046_17685); pyridoxal 5'-phosphate synthase pdxT subunit: pdxT (FZ046_17695).
- 2-Oxoadipate <=> Glutaryl-CoA. 2-Oxoadipate + CoA + NAD+ <=> Glutaryl-CoA + CO2 + NADH + H+ (R01933, EC 1.2.1.-). Catalysed by dihydrolipoyl dehydrogenase: lpdA.
- Malonyl-[acyl-carrier protein] + Hexadecanoyl-[acp] <=> 3-Oxostearoyl-[acp]. Hexadecanoyl-[acp] + Malonyl-[acyl-carrier protein] <=> 3-Oxostearoyl-[acp] + Acyl-carrier protein + CO2 (R07762, EC 2.3.1.179, 2.3.1.-). Catalysed by 3-oxoacyl-[acyl-carrier-protein] synthase II: FZ046_06270; fatty acid synthase, bacteria type: FZ046_24000.
- 3-Oxostearoyl-[acp] <=> (3R)-3-Hydroxyoctadecanoyl-[acyl-carrier protein]. 3-Oxostearoyl-[acp] + NADPH + H+ <=> (3R)-3-Hydroxyoctadecanoyl-[acyl-carrier protein] + NADP+ (R07763, EC 1.1.1.100, 2.3.1.-). Catalysed by 3-oxoacyl-[acyl-carrier protein] reductase: FZ046_02870, fabG, FZ046_06910, FZ046_07310, FZ046_08015, FZ046_08265, FZ046_24490; fatty acid synthase, bacteria type: FZ046_24000.
- (3R)-3-Hydroxyoctadecanoyl-[acyl-carrier protein] <=> (2E)-Octadecenoyl-[acp]. (3R)-3-Hydroxyoctadecanoyl-[acyl-carrier protein] <=> (2E)-Octadecenoyl-[acp] + H2O (R07764, EC 2.3.1.-). Catalysed by fatty acid synthase, bacteria type: FZ046_24000.
- (2E)-Octadecenoyl-[acp] <=> Octadecanoyl-[acyl-carrier protein]. (2E)-Octadecenoyl-[acp] + NADH + H+ <=> Octadecanoyl-[acyl-carrier protein] + NAD+ (R07765, EC 1.3.1.9, 2.3.1.-). Catalysed by enoyl-[acyl-carrier protein] reductase II: FZ046_02360; fatty acid synthase, bacteria type: FZ046_24000.
- Retinol <=> Retinal. Retinol + NAD+ <=> Retinal + NADH + H+ (R02124, EC 1.1.1.1). Catalysed by alcohol dehydrogenase: FZ046_08955; S-(hydroxymethyl)glutathione dehydrogenase / alcohol dehydrogenase: FZ046_02260; alcohol dehydrogenase, propanol-preferring: FZ046_05140, FZ046_20945.
- CoA <=> Acyl-carrier protein. CoA + Apo-[acyl-carrier protein] <=> Adenosine 3',5'-bisphosphate + Acyl-carrier protein (R01625, EC 2.7.8.7). Catalysed by holo-[acyl-carrier protein] synthase: FZ046_23995; enterobactin synthetase component D / holo-[acyl-carrier protein] synthase: FZ046_16640.
- Acyl-carrier protein <=> Pantetheine 4'-phosphate. Acyl-carrier protein + H2O <=> Pantetheine 4'-phosphate + Apo-[acyl-carrier protein] (R01623, EC 3.1.4.14). Catalysed by [acyl-carrier-protein] phosphodiesterase: FZ046_16635.
- Pantetheine 4'-phosphate <=> Dephospho-CoA. Dephospho-CoA + H2O <=> Pantetheine 4'-phosphate + AMP (R03036, EC 3.6.1.9). Catalysed by nucleoside triphosphate diphosphatase: FZ046_00070.
- Hexadecanoyl-[acp] <=> Hexadecenoyl-[acyl-carrier protein]. Hexadecanoyl-[acp] + 2 Reduced ferredoxin + Oxygen + 2 H+ <=> Hexadecenoyl-[acyl-carrier protein] + 2 Oxidized ferredoxin + 2 H2O (R08161, EC 1.14.19.2). Catalysed by acyl-[acyl-carrier protein] desaturase: FZ046_01920; acyl-[acyl-carrier protein] desaturase: FZ046_26455.
- Hexadecanoyl-[acp] <=> Palmitoyl-CoA. Hexadecanoyl-[acp] + CoA <=> Palmitoyl-CoA + Acyl-carrier protein (R10700, EC 2.3.1.-). Catalysed by fatty acid synthase, bacteria type: FZ046_24000.
- Acetoacetyl-CoA <=> Acetoacetate. ATP + Acetoacetate + CoA <=> AMP + Diphosphate + Acetoacetyl-CoA (R01357, EC 6.2.1.16). Catalysed by acetoacetyl-CoA synthetase: FZ046_08920.
- Acetoacetyl-CoA <=> (S)-3-Hydroxybutanoyl-CoA. (S)-3-Hydroxybutanoyl-CoA + NADP+ <=> Acetoacetyl-CoA + NADPH + H+ (R01976, EC 1.1.1.157). Catalysed by 3-hydroxybutyryl-CoA dehydrogenase: FZ046_09525.
- (S)-3-Hydroxybutanoyl-CoA <=> (R)-3-Hydroxybutanoyl-CoA (R03276, EC 5.1.2.3). Catalysed by 3-hydroxyacyl-CoA dehydrogenase / enoyl-CoA hydratase / 3-hydroxybutyryl-CoA epimerase: FZ046_01740.
- 3-Oxopropanoate <=> beta-Alanine. beta-Alanine + 2-Oxoglutarate <=> 3-Oxopropanoate + L-Glutamate (R00908, EC 2.6.1.19, 2.6.1.55). Catalysed by 4-aminobutyrate aminotransferase / (S)-3-amino-2-methylpropionate transaminase / 5-aminovalerate transaminase: gabT; taurine---2-oxoglutarate transaminase: FZ046_17585.
- Propanoyl-CoA <=> Propanoyl phosphate. Propanoyl-CoA + Orthophosphate <=> Propanoyl phosphate + CoA (R00921, EC 2.3.1.8). Catalysed by phosphate acetyltransferase: FZ046_09110.
- Propanoyl-CoA <=> 2-Methylacetoacetyl-CoA. Propanoyl-CoA + Acetyl-CoA <=> CoA + 2-Methylacetoacetyl-CoA (R00927, EC 2.3.1.16). Catalysed by acetyl-CoA acyltransferase: FZ046_02790, FZ046_02855, FZ046_17920, FZ046_24475, FZ046_26265, FZ046_26655.
- Propanoyl-CoA <=> Enzyme N6-(S-propyldihydrolipoyl)lysine. Propanoyl-CoA + Enzyme N6-(dihydrolipoyl)lysine <=> CoA + Enzyme N6-(S-propyldihydrolipoyl)lysine (R10998, EC 2.3.1.168). Catalysed by 2-oxoisovalerate dehydrogenase E2 component (dihydrolipoyl transacylase): FZ046_23885.
- 2,5-Dichloro-4-oxohex-2-enedioate <=> 2,5-Dichloro-carboxymethylenebut-2-en-4-olide. 2,5-Dichloro-carboxymethylenebut-2-en-4-olide + H2O <=> 2,5-Dichloro-4-oxohex-2-enedioate (R06835, EC 3.1.1.45). Catalysed by carboxymethylenebutenolidase: FZ046_07265, FZ046_20285.
- L-Glutamate <=> L-Glutamine. L-Glutamine + H2O <=> L-Glutamate + Ammonia (R00256, EC 3.5.1.2, 6.3.5.5). Catalysed by carbamoyl-phosphate synthase large subunit: carB; carbamoyl-phosphate synthase small subunit: carA; phosphoribosylformylglycinamidine synthase subunit PurQ / glutaminase: purQ.
- 2-Oxoglutarate <=> L-Glutamate. 2 L-Glutamate + NADP+ <=> L-Glutamine + 2-Oxoglutarate + NADPH + H+ (R00114, EC 1.4.1.13). Catalysed by glutamate synthase (NADPH) large chain: gltB; glutamate synthase (NADPH) small chain: FZ046_04825, FZ046_18920.
- L-Glutamate <=> (S)-1-Pyrroline-5-carboxylate. (S)-1-Pyrroline-5-carboxylate + NAD+ + 2 H2O <=> L-Glutamate + NADH + H+ (R00707, EC 1.2.1.88). Catalysed by 1-pyrroline-5-carboxylate dehydrogenase: pruA.
- 2-Oxoglutarate <=> L-Glutamate. L-Glutamate + NAD+ + H2O <=> 2-Oxoglutarate + Ammonia + NADH + H+ (R00243, EC 1.4.1.2). Catalysed by glutamate dehydrogenase: FZ046_23780.
- L-erythro-4-Hydroxyglutamate <=> L-1-Pyrroline-3-hydroxy-5-carboxylate. L-1-Pyrroline-3-hydroxy-5-carboxylate + NAD+ + 2 H2O <=> L-erythro-4-Hydroxyglutamate + NADH + H+ (R04444, EC 1.2.1.88). Catalysed by 1-pyrroline-5-carboxylate dehydrogenase: pruA.
- L-erythro-4-Hydroxyglutamate <=> L-1-Pyrroline-3-hydroxy-5-carboxylate. L-1-Pyrroline-3-hydroxy-5-carboxylate + NADP+ + 2 H2O <=> L-erythro-4-Hydroxyglutamate + NADPH + H+ (R04445, EC 1.2.1.88). Catalysed by 1-pyrroline-5-carboxylate dehydrogenase: pruA.
- L-erythro-4-Hydroxyglutamate <=> L-4-Hydroxyglutamate semialdehyde. L-erythro-4-Hydroxyglutamate + NADH + H+ <=> L-4-Hydroxyglutamate semialdehyde + NAD+ + H2O (R05051, EC 1.2.1.88). Catalysed by 1-pyrroline-5-carboxylate dehydrogenase: pruA.
- Glyoxylate <=> Glycolate. Glycolate + Acceptor <=> Glyoxylate + Reduced acceptor (R00476, EC 1.1.99.14). Catalysed by glycolate dehydrogenase FAD-linked subunit: FZ046_25650.
- Hydroxypyruvate <=> 2-Hydroxy-3-oxopropanoate (R01394, EC 5.3.1.22). Catalysed by hydroxypyruvate isomerase: FZ046_08350, FZ046_14285.
- Pyruvate <=> (S)-Lactate. (S)-Lactate + 2 Ferricytochrome c <=> Pyruvate + 2 Ferrocytochrome c + 2 H+ (R00196, EC 1.1.2.3). Catalysed by L-lactate dehydrogenase (cytochrome): FZ046_20025.
- (S)-Lactate <=> Acetate. (S)-Lactate + Oxygen <=> Acetate + CO2 + H2O (R00319, EC 1.13.12.4). Catalysed by lactate 2-monooxygenase: FZ046_07485, FZ046_16250.
- Acetate <=> Acetyl adenylate. ATP + Acetate <=> Diphosphate + Acetyl adenylate (R00316, EC 6.2.1.1). Catalysed by acetyl-CoA synthetase: FZ046_01405, acs.
- Acetyl adenylate <=> Acetyl-CoA. Acetyl adenylate + CoA <=> AMP + Acetyl-CoA (R00236, EC 6.2.1.1). Catalysed by acetyl-CoA synthetase: FZ046_01405, acs.
- Acetaldehyde <=> Acetate. Acetaldehyde + NAD+ + H2O <=> Acetate + NADH + H+ (R00710, EC 1.2.1.3). Catalysed by aldehyde dehydrogenase (NAD+): FZ046_02225, FZ046_05590, FZ046_07960, FZ046_10785, FZ046_12870, FZ046_24185.
- Acetaldehyde <=> Acetate. Acetaldehyde + NADP+ + H2O <=> Acetate + NADPH + H+ (R00711, EC 1.2.1.-). Catalysed by aldehyde dehydrogenase: FZ046_11750.
- Acetyl phosphate <=> Acetate. Acetyl phosphate + H2O <=> Acetate + Orthophosphate (R00317, EC 3.6.1.7). Catalysed by acylphosphatase: FZ046_15940.
- Pyruvate <=> L-Cysteine. L-Cysteine + H2O <=> Hydrogen sulfide + Pyruvate + Ammonia (R00782, EC 4.4.1.1, 4.4.1.28). Catalysed by cystathionine gamma-lyase: FZ046_15820; L-cysteine desulfidase: FZ046_03560.
- L-Cystine <=> Thiocysteine. L-Cystine + H2O <=> Pyruvate + Ammonia + Thiocysteine (R02408, EC 4.4.1.1). Catalysed by cystathionine gamma-lyase: FZ046_15820.
- L-Cysteate <=> Pyruvate. L-Cysteate + H2O <=> Pyruvate + HSO3- + Ammonia (R07634, EC 4.4.1.25). Catalysed by L-cysteate sulfo-lyase: FZ046_14265.
- D-Alanine <=> D-Alanyl-D-alanine. ATP + 2 D-Alanine <=> ADP + Orthophosphate + D-Alanyl-D-alanine (R01150, EC 6.3.2.4). Catalysed by D-alanine-D-alanine ligase: FZ046_13305, FZ046_15825.
- Pyruvate <=> Mercaptopyruvate. Mercaptopyruvate + Thioredoxin <=> Hydrogen sulfide + Pyruvate + Thioredoxin disulfide (R03105, EC 2.8.1.2). Catalysed by thiosulfate/3-mercaptopyruvate sulfurtransferase: FZ046_01995, FZ046_12990, FZ046_14900.
- Pyruvate <=> Acetate. Pyruvate + Ubiquinone + H2O <=> Acetate + Ubiquinol + CO2 (R03145, EC 1.2.5.1). Catalysed by pyruvate dehydrogenase (quinone): FZ046_10395, poxB (FZ046_15265).
- L-Cysteine + [Enzyme]-cysteine <=> [Enzyme]-S-sulfanylcysteine. [Enzyme]-cysteine + L-Cysteine <=> [Enzyme]-S-sulfanylcysteine + L-Alanine (R07460, EC 2.8.1.7). Catalysed by cysteine desulfurase: FZ046_15590.
- 3-Sulfino-L-alanine <=> Hypotaurine. 3-Sulfino-L-alanine <=> Hypotaurine + CO2 (R02466, EC 4.1.1.15). Catalysed by glutamate decarboxylase: FZ046_11850.
- Taurine <=> L-Cysteate. L-Cysteate <=> Taurine + CO2 (R01682, EC 4.1.1.15). Catalysed by glutamate decarboxylase: FZ046_11850.
- Taurine <=> Sulfoacetaldehyde. Taurine + 2-Oxoglutarate <=> Sulfoacetaldehyde + L-Glutamate (R01684, EC 2.6.1.55). Catalysed by taurine---2-oxoglutarate transaminase: FZ046_17585.
- Phosphoenolpyruvate <=> Pyruvate. Nucleoside triphosphate + Pyruvate <=> NDP + Phosphoenolpyruvate (R02320, EC 2.7.1.40). Catalysed by pyruvate kinase: pyk.
- Phosphoenolpyruvate <=> Enolpyruvoyl-2-diphospho-5'-guanosine. Phosphoenolpyruvate + GTP <=> Enolpyruvoyl-2-diphospho-5'-guanosine + Diphosphate (R12646, EC 2.7.7.105). Catalysed by 2-phospho-L-lactate/phosphoenolpyruvate guanylyltransferase: cofC.
- Enolpyruvoyl-2-diphospho-5'-guanosine <=> Dehydro coenzyme F420-0. Enolpyruvoyl-2-diphospho-5'-guanosine + 7,8-Didemethyl-8-hydroxy-5-deazariboflavin <=> GMP + Dehydro coenzyme F420-0 (R12648, EC 2.7.8.28). Catalysed by LPPG:FO 2-phospho-L-lactate transferase: FZ046_13190.
- Dehydro coenzyme F420-0 <=> Coenzyme F420-0. Coenzyme F420-0 + FMN <=> Dehydro coenzyme F420-0 + Reduced FMN (R12720, EC 1.3.8.17). Catalysed by dehydro coenzyme F420 reductase / coenzyme F420-0:L-glutamate ligase / coenzyme F420-1:gamma-L-glutamate ligase: FZ046_13185.
- Oxaloacetate <=> L-Aspartate. L-Aspartate + H2O + Oxygen <=> Oxaloacetate + Ammonia + Hydrogen peroxide (R00357, EC 1.4.3.16). Catalysed by L-aspartate oxidase: FZ046_18795.
- 2-Oxoglutarate <=> Succinyl-CoA. 2-Oxoglutarate + CoA + NAD+ <=> Succinyl-CoA + CO2 + NADH + H+ (R08549, EC 1.2.1.105). Catalysed by dihydrolipoyl dehydrogenase: lpdA; multifunctional 2-oxoglutarate metabolism enzyme: FZ046_25760.
- D-Glutamate <=> D-Glutamine. D-Glutamine + H2O <=> D-Glutamate + Ammonia (R01579, EC 3.5.1.2). Catalysed by phosphoribosylformylglycinamidine synthase subunit PurQ / glutaminase: purQ.
- (3S)-Citramalyl-CoA <=> (S)-2-Methylmalate. Succinyl-CoA + (S)-2-Methylmalate <=> Succinate + (3S)-Citramalyl-CoA (R03154, EC 2.8.3.22). Catalysed by itaconate CoA-transferase: FZ046_24485.
- Lanosterol <=> 4,4-Dimethyl-5alpha-cholesta-8,14,24-trien-3beta-ol. Lanosterol + 6 Reduced ferredoxin + 6 H+ + 3 Oxygen <=> 4,4-Dimethyl-5alpha-cholesta-8,14,24-trien-3beta-ol + Formate + 6 Oxidized ferredoxin + 4 H2O (R12323, EC 1.14.15.36). Catalysed by sterol 14alpha-demethylase: FZ046_02245.
- Succinate semialdehyde <=> 2,4-Dihydroxyhept-2-enedioate. Succinate semialdehyde + Pyruvate <=> 2,4-Dihydroxyhept-2-enedioate (R01647, EC 4.1.2.52). Catalysed by 4-hydroxy-2-oxoheptanedioate aldolase: FZ046_03770, FZ046_10735.
